One subsystem of Lactobacillus paracasei subsp. tolerans Lpl7 (Tjmoutinho/Lactobacillus), a genome-scale metabolic model of Lacticaseibacillus paracasei subsp. tolerans Lpl7: 4 reactions and 3 genes.
The model file names no subsystems; reactions are grouped by the subsystem or pathway that their identifiers have in BiGG, VMH, KEGG or MetaCyc, so a group may be only a fragment of its pathway.

reaction | equation | compartment | EC | gene rule | PMID
beta-D-Galactosyl-1,4-beta-D-glucosylceramide galactohydrolase | H2O + LacCer <-> Galactose + Glucocerebroside | cytosol | 3.2.1.23 | 1256230_._3_._peg_._2583 | -
beta-D-Galactosyl-1,4-beta-D-glucosylceramide galactohydrolase | H2O + LacCer <-> beta D-Galactose + Glucocerebroside | cytosol | 3.2.1.23 | 1256230_._3_._peg_._2583 | -
Sphingomyelin cholinephosphohydrolase | H2O + Sphingomyelin <-> H+ + Ceramide + Phosphocholine | cytosol | 3.1.4.12 | 1256230_._3_._peg_._57 | -
Acylneuraminyl hydrolase | Neu5Ac + Cerebroside <-> H2O + GM4 | cytosol | 3.2.1.18 | 1256230_._3_._peg_._1695 | -

Genes: 1256230_._3_._peg_._2583, 1256230_._3_._peg_._57, 1256230_._3_._peg_._1695

Subsystem: Sphingolipid metabolism